Glyoxylate and dicarboxylate metabolism in Legionella pneumophila str. Corby
Subsystem of 400673.7 (emmamglass/PATHGENN), a genome-scale metabolic model of Legionella pneumophila str. Corby. It holds 8 reactions and 20 genes.
The model file names no subsystems; reactions are grouped by the subsystem or pathway that their identifiers have in BiGG, VMH, KEGG or MetaCyc, so a group may be only a fragment of its pathway.
Identifiers like lpc:LPC_2923 are KEGG genes, often of other species, which seem to stand in for this genome's matching genes.

- 4-Hydroxy-2-oxoglutarate ⇌ Pyruvate + Glyoxalate in the cytosol. 2-Keto-4-Hydroxyglutaric Aldolase (EC 4.1.3.16, 4.1.3.42), encoded by lpc:LPC_2923 or lph:LPV_1076.
- 2-Phosphoglycolate + H2O → Glycolate + Phosphate in the cytosol. Phosphoglycolate Phosphatase, Glyoxysomal (EC 3.1.3.18), encoded by lpn:lpg2294.
- O2 + Glycolate → H2O2 + Glyoxalate in the cytosol. (S)-2-Hydroxy-Acid Oxidase (EC 1.1.3.15), encoded by nfn:NFRAN_1443.
- (R)-3-Hydroxybutanoyl-CoA + NADP ⇌ Acetoacetyl-CoA + NADPH + H+ in the cytosol. (R)-3-Hydroxybutanoyl-CoA:NADP+ oxidoreductase (EC 1.1.1.36), encoded by lpc:LPC_2098 or lpo:LPO_0632 or lpu:LPE509_02125 or lpc:LPC_2738.
- NAD + Glycine + Tetrahydrofolate ⇌ NADH + CO2 + NH3 + 5-10-Methylenetetrahydrofolate in the cytosol. Aminomethyltransferase (EC 1.4.4.2, 1.8.1.4, 2.1.2.10), encoded by lpn:lpg0117 or lpn:lpg1502 or lph:LPV_0133 or lpc:LPC_0136 or lpc:LPC_0921 or crs:FQB35_02735 or lpc:LPC_0134.
- NAD + Formate → NADH + CO2 in the cytosol. Nad+ Oxidoreductase (EC 1.17.1.9, 1.2.1.2), encoded by lok:Loa_02721 or lpc:LPC_0360 or ecog:FIV45_14100.
- Ethylmalonyl-CoA ⇌ (2R)-ethylmalonyl-CoA in the cytosol. (2S)-ethylmalonyl-CoA epimerase (EC 5.1.99.1), encoded by dgi:Desgi_1958.
- 2 H2O2 → 2 H2O + O2 in the cytosol. CAT (EC 1.11.1.21, 1.11.1.6), encoded by rsa:RSal33209_0845.